AGORA2 Salmonella enterica subsp enterica serovar Enteritidis str CDC 2010K 0956: Alanine and aspartate metabolism
Organism: Salmonella enterica subsp enterica serovar Enteritidis str CDC 2010K 0956
10 reactions and 17 genes.

reaction | equation | compartment | EC | gene rule | PMID
ALAR: Alanine Racemase | L-alanine ⇌ D-alanine | cytosol | 5.1.1.1 | 886723.3.928.peg or 886723.3.1450.peg | -
ALAALA: D-alanine--D-alanine ligase (EC 6.3.2.4) | 2 D-alanine + ATP → ADP + D-Alanyl-D-alanine + proton + hydrogenphosphate | cytosol | 6.3.2.4 | - | -
DAAD: D-Amino acid dehydrogenase | D-alanine + Flavin adenine dinucleotide oxidized + Water → Flavin adenine dinucleotide reduced + Ammonium + Pyruvate | cytosol | 1.4.99.1 | SEEE0956_RS31135 | -
ARGSL: Argininosuccinate Lyase | N(omega)-(L-Arginino)succinate ⇌ L-arginine + Fumarate | cytosol | 4.3.2.1 | 886723.3.2038_26.peg or 886723.3.3305_25.peg | -
ARGSS: Argininosuccinate Synthase | L-aspartate + ATP + L-citrulline → AMP + N(omega)-(L-Arginino)succinate + proton + Diphosphate | cytosol | 6.3.4.5 | 886723.3.1116_23.peg | -
ASNS1: Asparagine Synthase (Glutamine-Hydrolysing) | L-aspartate + ATP + L-glutamine + Water → AMP + L-asparagine + L-glutamate + proton + Diphosphate | cytosol | 6.3.5.4 | 886723.3.4278_11.peg | -
r0127: L-Asparagine Amidohydrolase / Cyanoamino Acid Metabolism / Nitrogen Metabolism Ec:3.5.1.1 Ec:3.5.1.38 | L-asparagine + Water → L-aspartate + Ammonium | cytosol | 3.5.1.38 | 886723.3.2733_15.peg or 886723.3.3380_16.peg or 886723.3.856_15.peg | -
ASNS2: asparagine synthetase | L-aspartate + ATP + Ammonium → AMP + L-asparagine + proton + Diphosphate | cytosol | 6.3.1.1 | 886723.3.1238.peg | -
ASPT: L-aspartase | L-aspartate → Fumarate + Ammonium | cytosol | 4.3.1.1 | SEEE0956_RS41500 | -
ASPTA: Aspartate Transaminase | 2-Oxoglutarate + L-aspartate ⇌ L-glutamate + Oxaloacetate | cytosol | 2.6.1.1 | 886723.3.2019.peg or 886723.3.2189.peg or 886723.3.2884.peg or 886723.3.2928.peg or 886723.3.530.peg | -